One subsystem of AGORA2 Enterococcus faecalis B4018, a genome-scale metabolic model of Enterococcus faecalis B4018, version 2.01: 18 reactions and 2 genes.

- L-alanyl-L-aspartate + H2O <=> L-alanine + L-aspartate in the cytosol. Hydrolysis of L-alanyl-L-aspartate (EC 3.4.11.23), encoded by SQ7_RS13690 or SQ7_RS07710.
- L-alanyl-L-glutamine + H2O <=> L-alanine + L-glutamine in the cytosol. Hydrolysis of L-alanyl-L-glutamine (EC 3.4.11.23), encoded by SQ7_RS13690 or SQ7_RS07710.
- L-alanyl-L-glutamate + H2O <=> L-alanine + L-glutamate in the cytosol. Hydrolysis of L-alanyl-L-glutamate (EC 3.4.11.23), encoded by SQ7_RS13690 or SQ7_RS07710.
- L-alanylglycine + H2O <=> L-alanine + Glycine in the cytosol. Hydrolysis of L-alanylglycine (EC 3.4.11.23), encoded by SQ7_RS13690 or SQ7_RS07710.
- L-alanyl-L-histidine + H2O <=> L-alanine + L-histidine in the cytosol. Hydrolysis of L-alanyl-L-histidine (EC 3.4.11.23), encoded by SQ7_RS13690 or SQ7_RS07710.
- L-alanyl-L-leucine + H2O <=> L-alanine + L-leucine in the cytosol. Hydrolysis of L-alanyl-L-leucine (EC 3.4.11.23), encoded by SQ7_RS13690 or SQ7_RS07710.
- L-alanyl-L-threonine + H2O <=> L-alanine + L-threonine in the cytosol. Hydrolysis of L-alanyl-L-threonine (EC 3.4.11.23), encoded by SQ7_RS13690 or SQ7_RS07710.
- H2O + L-methionyl-L-alanine <=> L-alanine + L-methionine in the cytosol. Hydrolysis of L-methionyl-L-alanine (EC 3.4.11.23), encoded by SQ7_RS13690 or SQ7_RS07710.
- Glycyl-L-methionine + H2O <=> Glycine + L-methionine in the cytosol. Hydrolysis of Glycyl-L-methionine (EC 3.4.11.23), encoded by SQ7_RS13690 or SQ7_RS07710.
- Glycyl-L-asparagine + H2O <=> L-asparagine + Glycine in the cytosol. Hydrolysis of Glycyl-L-asparagine (EC 3.4.11.23), encoded by SQ7_RS13690 or SQ7_RS07710.
- Glycyl-L-aspartate + H2O <=> L-aspartate + Glycine in the cytosol. Hydrolysis of Glycyl-L-aspartate (EC 3.4.11.23), encoded by SQ7_RS13690 or SQ7_RS07710.
- Glycyl-L-glutamine + H2O <=> L-glutamine + Glycine in the cytosol. Hydrolysis of Glycyl-L-glutamine (EC 3.4.11.23), encoded by SQ7_RS13690 or SQ7_RS07710.
- Glycyl-L-glutamate + H2O <=> L-glutamate + Glycine in the cytosol. Hydrolysis of Glycyl-L-glutamate (EC 3.4.11.23), encoded by SQ7_RS13690 or SQ7_RS07710.
- Glycylleucine + H2O <=> Glycine + L-leucine in the cytosol. Hydrolysis of Glycylleucine (EC 3.4.11.2), encoded by SQ7_RS13690 or SQ7_RS07710.
- Glycylphenylalanine + H2O <=> Glycine + L-phenylalanine in the cytosol. Hydrolysis of Glycylphenylalanine (EC 3.4.11.2), encoded by SQ7_RS13690 or SQ7_RS07710.
- Glycylproline + H2O <=> Glycine + L-proline in the cytosol. Hydrolysis of Prolylglycine (EC 3.4.13.18), encoded by SQ7_RS13690 or SQ7_RS07710.
- Glycyl-L-tyrosine + H2O <=> Glycine + L-tyrosine in the cytosol. Hydrolysis of Glycyl-L-tyrosine (EC 3.4.11.23), encoded by SQ7_RS13690 or SQ7_RS07710.
- Gly-Cys + H2O => L-cysteine + Glycine in the cytosol. Gly-Cys aminopeptidase, encoded by SQ7_RS13690 or SQ7_RS07710.

Subsystem: Peptide metabolism